Lipopolysaccharide biosynthesis in Cyanothece sp. (strain ATCC 51142)
Subsystem of Path2Models BMID000000140789, a genome-scale metabolic model of Cyanothece sp. (strain ATCC 51142). It holds 9 reactions and 9 genes.
The model assigns no subsystems; reactions are grouped by the KEGG pathway of their KEGG reaction, so a group may be only a fragment of its pathway. Arrows are two-way because the pipeline did not curate directions.

- H(+) + lipid A disaccharide + UDP <=> UDP-2,3-bis(3-hydroxytetradecanoyl)-D-glucosamine(2-) + lipid X(2-) in the intracellular. UDP-2,3-bis(3-hydroxytetradecanoyl)glucosamine:2,3-bis-(3-hydroxytetradecanoyl)-alpha-D-glucosaminyl-1-phosphate 2,3-bis(3-hydroxytetradecanoyl)-glucosaminyltransferase (EC 2.4.1.182), encoded by cce_1829 or cce_1830 or cce_3390.
- UDP-2,3-bis(3-hydroxytetradecanoyl)-D-glucosamine(2-) + holo-[acyl-carrier protein] <=> (3R)-3-Hydroxytetradecanoyl-[acyl-carrier protein] + UDP-3-O-[(3R)-3-hydroxytetradecanoyl]-D-glucosamine(1-) in the intracellular. (3R)-3-hydroxymyristoyl-[acyl-carrier protein]:UDP-3-O-[(3R)-3-hydroxymyristoyl]-alpha-D-glucosamine N-acetyltransferase (EC 2.3.1.191), encoded by cce_2207.
- UDP-3-O-[(3R)-3-hydroxytetradecanoyl]-N-acetyl-alpha-D-glucosamine + holo-[acyl-carrier protein] <=> (3R)-3-Hydroxytetradecanoyl-[acyl-carrier protein] + UDP-N-acetyl-alpha-D-glucosamine(2-) in the intracellular. (R)-3-Hydroxytetradecanoly-[acyl-carrier-protein]:UDP-N-acetyl-glucosamine 3-O-(3-hydroxytetradecanoyl)transferase (EC 2.3.1.129), encoded by cce_1828.
- H2O + UDP-3-O-[(3R)-3-hydroxytetradecanoyl]-N-acetyl-alpha-D-glucosamine <=> UDP-3-O-[(3R)-3-hydroxytetradecanoyl]-D-glucosamine(1-) + acetate in the intracellular. UDP-3-O-[(3R)-3-hydroxymyristoyl]-N-acetylglucosamine amidohydrolase (EC 3.5.1.108), encoded by cce_2378.
- sedoheptulose 7-phosphate(2-) <=> D-glycero-beta-D-manno-heptose 7-phosphate in the intracellular. D-glycero-beta-D-manno-heptose-7-phosphate aldose-ketose-isomerase (EC 5.3.1.28), encoded by cce_0043.
- D-glycero-beta-D-manno-heptose 1,7-bisphosphate + H2O <=> D-glycero-beta-D-manno-heptose 1-phosphate + phosphate in the intracellular. D-glycero-beta-D-manno-heptose 1,7-bisphosphate 7-phosphohydrolase (EC 3.1.3.82), encoded by cce_0042.
- H(+) + D-glycero-alpha-D-manno-heptose 1,7-bisphosphate + ADP <=> ATP + D-glycero-alpha-D-manno-heptose 7-phosphate in the intracellular. ATP:D-glycero-alpha-D-manno-heptose 7-phosphate 1-phosphotransferase (EC 2.7.1.168), encoded by cce_0966.
- sedoheptulose 7-phosphate(2-) <=> D-glycero-alpha-D-manno-heptose 7-phosphate in the intracellular. D-glycero-alpha-D-manno-heptose 7-phosphate aldose-ketose-isomerase (EC 5.3.1.28), encoded by cce_0043.
- H2O + D-glycero-alpha-D-manno-heptose 1,7-bisphosphate <=> D-glycero-alpha-D-manno-heptose 1-phosphate + phosphate in the intracellular. D-glycero-alpha-D-manno-heptose 1,7-bisphosphate 7-phosphohydrolase (EC 3.1.3.83), encoded by cce_0042.

Genes: cce_1829, cce_1830, cce_3390, cce_0043, cce_0042, cce_2207, cce_2378, cce_1828, cce_0966